# Cardiolipin Biosynthesis CL(15:0/16:0/i-22:0/i-22:0) (SMP0204910)

Organism: Homo sapiens
Category: Metabolic

## Summary
Cardiolipin (CL) is an important component of the inner mitochondrial membrane where it constitutes about 20% of the total lipid composition. It is essential for the optimal function of numerous enzymes that are involved in mitochondrial energy metabolism (Wikipedia). Cardiolipin biosynthesis occurs mainly in the mitochondria, but there also exists an alternative synthesis route for CDP-diacylglycerol that takes place in the endoplasmic reticulum. This second route may supplement this pathway. All membrane-localized enzymes are coloured dark green in the image. First, dihydroxyacetone phosphate (or glycerone phosphate) from glycolysis is used by the cytosolic enzyme glycerol-3-phosphate dehydrogenase [NAD(+)] to synthesize sn-glycerol 3-phosphate. Second, the mitochondrial outer membrane enzyme glycerol-3-phosphate acyltransferase esterifies an acyl-group to the sn-1 position of sn-glycerol 3-phosphate to form 1-acyl-sn-glycerol 3-phosphate (lysophosphatidic acid or LPA). Third, the enzyme 1-acyl-sn-glycerol-3-phosphate acyltransferase converts LPA into phosphatidic acid (PA or 1,2-diacyl-sn-glycerol 3-phosphate) by esterifying an acyl-group to the sn-2 position of the glycerol backbone. PA is then transferred to the inner mitochondrial membrane to continue cardiolipin synthesis. Fourth, magnesium-dependent phosphatidate cytidylyltransferase catalyzes the conversion of PA into CDP-diacylglycerol. Fifth, CDP-diacylglycerol--glycerol-3-phosphate 3-phosphatidyltransferase synthesizes phosphatidylglycerophosphate (PGP). Sixth, phosphatidylglycerophosphatase and protein-tyrosine phosphatase dephosphorylates PGP to form phosphatidylglycerol (PG). Last, cardiolipin synthase catalyzes the synthesis of cardiolipin by transferring a phosphatidyl group from a second CDP-diacylglycerol to PG. It requires a divalent metal cation cofactor.

## Proteins
Glycerol-3-phosphate dehydrogenase [NAD(+)], cytoplasmic (GPD1, P21695); 1-Acyl-sn-glycerol-3-phosphate acyltransferase epsilon (AGPAT5, Q9NUQ2); Phosphatidate cytidylyltransferase 2 (CDS2, O95674); CDP-diacylglycerol--glycerol-3-phosphate 3-phosphatidyltransferase, mitochondrial (PGS1, Q32NB8); Phosphatidylglycerophosphatase and protein-tyrosine phosphatase 1 (PTPMT1, Q8WUK0); Cardiolipin synthase (CRLS1, Q9UJA2); Glycerol-3-phosphate acyltransferase

## Genes in the diagram
GPAM

## Metabolites
CDP-DG(15:0/16:0); CDP-DG(i-22:0/i-22:0); Coenzyme A; Cytidine monophosphate; Cytidine triphosphate; Dihydroxyacetone phosphate; Glycerol 3-phosphate; Hydrogen Ion; LysoPA(15:0/0:0); NAD; NADH; PA(15:0/16:0); Pentadecanoyl-CoA; PG(16:0/16:0); PGP(15:0/16:0); Phosphate; Pyrophosphate; Water

## Reactions among these elements
1. Dihydroxyacetone phosphate + NADH => Glycerol 3-phosphate + NAD; catalyst: Glycerol-3-phosphate dehydrogenase [NAD(+)], cytoplasmic (GPD1)
2. CDP-DG(15:0/16:0) + Glycerol 3-phosphate => PGP(15:0/16:0) + Cytidine monophosphate; catalyst: CDP-diacylglycerol--glycerol-3-phosphate 3-phosphatidyltransferase, mitochondrial
3. Pentadecanoyl-CoA + Glycerol 3-phosphate => Coenzyme A + LysoPA(15:0/0:0); catalyst: Glycerol-3-phosphate acyltransferase (GPAM), glycerol-3-phosphate acyltransferase

## References
PMID 16678169, PMID 21173190, PMID 22409430, PMID 18238778, PMID 16460752, PMID 24549054, PMID 7772607, PMID 14702039, PMID 17974005